One subsystem of 28116.7 (emmamglass/PATHGENN), a genome-scale metabolic model of Bacteroides ovatus: 3 reactions and 1 gene.
The model file names no subsystems; reactions are grouped by the subsystem or pathway that their identifiers have in BiGG, VMH, KEGG or MetaCyc, so a group may be only a fragment of its pathway.

- Limonene + NADPH + O2 + H+ => (-)-trans-Carveol + H2O + NADP in the cytosol. (-)-Limonene,NADPH:oxygen oxidoreductase (6-hydroxylating) (EC 1.14.13.48), encoded by ag:AAC25032.
- NADP + (-)-trans-Carveol <=> Carvol + NADPH + H+ in the cytosol. Carveol Dehydrogenase (EC 1.1.1.243), encoded by ag:AAC25032.
- NADPH + O2 + H+ + Limonene => Perillyl alcohol + H2O + NADP in the cytosol. (-)-Limonene,NADPH:oxygen oxidoreductase (7-hydroxylating) (EC 1.14.13.49), encoded by ag:AAC25032.

Subsystem: Monoterpenoid biosynthesis